Citrate cycle (TCA cycle) in Oscillibacter sp. ER4 / Firmicutes bacterium CAG:129 59 24 (metagenomic species pangenome msp_0763)
Subsystem of Gut microbiome atlas model msp_0763, a genome-scale metabolic model of Oscillibacter sp. ER4 / Firmicutes bacterium CAG:129 59 24 (metagenomic species pangenome msp_0763). It holds 6 reactions.
The model file names no subsystems; reactions are grouped by the subsystem or pathway that their identifiers have in BiGG, VMH, KEGG or MetaCyc, so a group may be only a fragment of its pathway.

- ATP + Pyruvate + H2CO3 <-> ADP + Phosphate + Oxaloacetate + H+ in the cytosol. Pyruvate:carbon-dioxide ligase (ADP-forming) (EC 6.4.1.1), no gene assigned.
- H2O + Acetyl-CoA + Oxaloacetate -> CoA + H+ + Citrate in the cytosol. Citrate oxaloacetate-lyase ((pro-3S)-CH2COO- -> acetyl-CoA) (EC 2.3.3.1, 2.3.3.3, 4.1.3.7), no gene assigned.
- Citrate <-> H2O + cis-Aconitate in the cytosol. citrate hydro-lyase (EC 4.2.1.3, 4.2.1.4), no gene assigned.
- Isocitrate <-> H2O + cis-Aconitate in the cytosol. isocitrate hydro-lyase (EC 4.2.1.3), no gene assigned.
- Succinate + Q <-> Fumarate + QH2 in the cytosol. Succinate:ubiquinone oxidoreductase (EC 1.3.5.1), no gene assigned.
- CoA + 2-Oxoglutarate + 2 Oxidizedferredoxin -> CO2 + 2 H+ + Succinyl-CoA + 2 Reducedferredoxin in the cytosol. 2-oxoglutarate:ferredoxin oxidoreductase (decarboxylating) (EC 1.2.7.3), no gene assigned.